One subsystem of AGORA 1.03 Bacteroides xylanisolvens XB1A, a genome-scale metabolic model of Bacteroides xylanisolvens XB1A: 14 reactions and 16 genes.

1. alcohol dehydrogenase (glycerol), EC 1.1.1.21, 1.1.1.72
   D-Glyceraldehyde + proton + Nicotinamide adenine dinucleotide - reduced <-> Glycerol + Nicotinamide adenine dinucleotide  (cytosol)
   Genes: 657309.4.peg.1715 or 657309.4.peg.2404

2. alcohol dehydrogenase (butanol), EC 1.1.1, 1.1.1.-
   butanol + Nicotinamide adenine dinucleotide <-> Butanal + proton + Nicotinamide adenine dinucleotide - reduced  (cytosol)
   Genes: 657309.4.peg.3521

3. D-Lactate dehydrogenase irreversible
   2 Ferricytochrome c + (R)-lactate -> 2 Ferrocytochrome C + 2 proton + pyruvate  (cytosol)
   Genes: 657309.4.peg.3567

4. D-Lactate Dehydrogenase, EC 1.1.1.28
   (R)-lactate + Nicotinamide adenine dinucleotide <-> proton + Nicotinamide adenine dinucleotide - reduced + pyruvate  (cytosol)
   Genes: 657309.4.peg.3567

5. pyruvate formate lyase, EC 2.3.1.54
   Coenzyme A + pyruvate -> Acetyl-CoA + Formate  (cytosol)
   Genes: (657309.4.peg.3017 and 657309.4.peg.3018) or 657309.4.peg.4238

6. Acetyl-CoA:carbon-dioxide ligase (ADP-forming)
   Acetyl-CoA + Carboxybiotin-carboxyl-carrier protein -> Holocarboxylase (biotin covalent bound to Lys residue of apoC) + Malonyl-CoA  (cytosol)
   Genes: 657309.4.peg.176 or 657309.4.peg.3441

7. Pyruvate-flavodoxin oxidoreductase (EC 1.2.7.-)
   Acetyl-CoA + carbon dioxide + Reduced ferredoxin <-> Coenzyme A + Oxidized ferredoxin + proton + pyruvate  (cytosol)
   Genes: 657309.4.peg.194

8. pyruvate oxidase
   Water + pyruvate + Ubiquinone-8 -> acetate + carbon dioxide + Ubiquinol-8  (cytosol)
   Genes: 657309.4.peg.241

9. acetate kinase, EC 2.7.2.1, 2.7.2.15
   acetate + ATP <-> Acetyl phosphate + ADP  (cytosol)
   Genes: 657309.4.peg.1778

10. phosphotransacetylase, EC 2.3.1.8
   Acetyl-CoA + hydrogenphosphate <-> Acetyl phosphate + Coenzyme A  (cytosol)
   Genes: 657309.4.peg.1777

11. D-lactate dehydrogenase
   (R)-lactate + Ubiquinone-8 -> pyruvate + Ubiquinol-8  (cytosol)
   Genes: 657309.4.peg.3567

12. Malic Enzyme (NADP), EC 1.1.1.40
   (S)-malate(2-) + Nicotinamide adenine dinucleotide phosphate -> carbon dioxide + Nicotinamide adenine dinucleotide phosphate - reduced + pyruvate  (cytosol)
   Genes: 657309.4.peg.67

13. Methylglyoxal Synthase, EC 4.2.3.3
   Dihydroxyacetone phosphate -> methylglyoxal + hydrogenphosphate  (cytosol)
   Genes: 657309.4.peg.4714

14. Lactoylglutathione Lyase, EC 4.4.1.5
   Reduced glutathione + methylglyoxal -> (R)-S-lactoylglutathionate(1-)  (cytosol)
   Genes: 657309.4.peg.3562

Subsystem: Pyruvate metabolism